Cardiolipin Biosynthesis CL(14:1(9Z)/14:1(11Z)/15:0/27:0) (PW010386)

Organism: Saccharomyces cerevisiae S288C
Source: YMDB

Proteins
Probable 1-acyl-sn-glycerol-3-phosphate acyltransferase (SLC1, YDL052C, P33333); Glycerol-3-phosphate O-acyltransferase 1 (GPT1, YBL011W, P32784); Glycerol-3-phosphate O-acyltransferase 2 (GPT2, YKR067W, P36148); Lysophospholipid acyltransferase (ALE1, YOR175C, Q08548); CDP-diacylglycerol--glycerol-3-phosphate 3-phosphatidyltransferase (PGS1, YCL004W, P25578); Phosphatidate cytidylyltransferase (CDS1, YBR029C, P38221); Cardiolipin synthase (CRD1, YDL142C, Q07560); Lipase 5 (TGL5, YOR081C, Q12043); Lipase 4 (TGL4, YKR089C, P36165); Phosphatidylglycerophosphatase GEP4, mitochondrial (GEP4, YHR100C, P38812); Taz1p (N1NWI7); Cld1p (N1P9W4); Mitochondrial distribution and morphology protein 35 (MDM35, YKL053C-A, O60200); Mitochondrial distribution and morphology protein 10 (MDM10, YAL010C, P18409); Maintenance of mitochondrial morphology protein 1 (MMM1, YLL006W, P41800); Mitochondrial distribution and morphology protein 34 (MDM34, YGL219C, P53083); Phosphatidate cytidylyltransferase, mitochondrial (TAM41, YGR046W, P53230); Protein UPS1, mitochondrial (UPS1, YLR193C, Q05776); Lysophosphatidic acid:oleoyl-CoA acyltransferase 1 (LOA1, YPR139C, Q06508); Mitochondrial distribution and morphology protein 12 (MDM12, YOL009C, Q92328)

Metabolites
Coenzyme A; Glycerol 3-phosphate; Pyrophosphate; LPA(16:0/0:0); Cytidine triphosphate; Palmityl-CoA; Dihydroxyacetone phosphate; Cytidine monophosphate; NADPH; NADP; hexadec-2-enoyl-CoA; palmitoyl-CoA; hydron; water; phosphate; PA(16:0/16:1(9Z)); CL(14:1(9Z)/14:1(11Z)/15:0/27:0); 1-MLCL(0:0/16:0/16:0/16:0); 2-MLCL(16:0/16:0/16:0/0:0); CDP-DG(14:1(9Z)/14:1(11Z)); CDP-DG(15:0/27:0); PA(14:1(9Z)/14:1(11Z)); PGP(16:0/16:0); PG(16:0/16:0); Glycerone phosphate

Reactions of these enzymes among the pathway's metabolites
1. PA(14:1(9Z)/14:1(11Z)) + Hydrogen Ion + Cytidine triphosphate => Pyrophosphate + CDP-DG(14:1(9Z)/14:1(11Z)); enzyme: Phosphatidate cytidylyltransferase (CDS1), Phosphatidate cytidylyltransferase, mitochondrial (TAM41)
2. CDP-DG(14:1(9Z)/14:1(11Z)) + Glycerol 3-phosphate => PGP(16:0/16:0) + Hydrogen Ion + Cytidine monophosphate; enzyme: CDP-diacylglycerol--glycerol-3-phosphate 3-phosphatidyltransferase (PGS1)
3. PGP(16:0/16:0) + water => phosphate + PG(16:0/16:0); enzyme: Phosphatidylglycerophosphatase GEP4, mitochondrial (GEP4)
4. PG(16:0/16:0) + CDP-DG(15:0/27:0) => Cytidine monophosphate + Hydrogen Ion + CL(14:1(9Z)/14:1(11Z)/15:0/27:0); enzyme: Cardiolipin synthase (CRD1)
5. CL(14:1(9Z)/14:1(11Z)/15:0/27:0) => 1-MLCL(0:0/16:0/16:0/16:0); enzyme: Cld1p (N1P9W4)
6. 2-MLCL(16:0/16:0/16:0/0:0) => CL(14:1(9Z)/14:1(11Z)/15:0/27:0); enzyme: Taz1p (N1NWI7)